iSynCJ816 (hongzhonglu/AlphaGEM): Methylglyoxal Metabolism
Organism: an organism or community that the file does not name
4 reactions and 6 genes.
The model file names no subsystems; reactions are grouped by the subsystem or pathway that their identifiers have in BiGG, VMH, KEGG or MetaCyc, so a group may be only a fragment of its pathway.

1. Methylglyoxal synthase (rhea_17937_c), EC 4.2.3.3
   Dihydroxyacetone phosphate → Methylglyoxal + Phosphate  (cytosol)
   Genes: mgsA

2. Lactoylglutathione lyase (rhea_19069_c), EC 4.4.1.5
   Reduced glutathione + Methylglyoxal ⇌ (R)-S-Lactoylglutathione  (cytosol)
   Genes: gloA

3. Hydroxyacylglutathione hydrolase (rhea_25245_c), EC 3.1.2.6
   H2O + (R)-S-Lactoylglutathione → Reduced glutathione + H+ + D-Lactate  (cytosol)
   Genes: gloB or SGL_RS08475

4. Hydroxyacylglutathione hydrolase (GLYOX), EC 3.1.2.6
   H2O + (R)-S-Lactoylglutathione → Reduced glutathione + H+ + D-Lactate  (cytosol)
   Genes: SYNPCC7942_RS04820 or SYNPCC7942_RS07180

Genes: mgsA, gloA, gloB, SGL_RS08475, SYNPCC7942_RS04820, SYNPCC7942_RS07180